AGORA2 Enterococcus faecalis B1505: Ubiquinone and other terpenoid-quinone biosynthesis
Organism: Enterococcus faecalis B1505
24 reactions and 11 genes.

- chorismate → 4-hydroxybenzoate + Pyruvate in the cytosol. Chorismate pyruvate lyase (EC 4.1.3.40), no gene assigned.
- 4-hydroxybenzoate + all-trans-Octaprenyl diphosphate → 3-Octaprenyl-4-hydroxybenzoate + Diphosphate in the cytosol. Hydroxybenzoate octaprenyltransferase (EC 2.5.1.39), no gene assigned.
- 3-Octaprenyl-4-hydroxybenzoate + H+ → 2-Octaprenylphenol + CO2 in the cytosol. Octaprenyl-hydroxybenzoate decarboxylase (EC 4.1.1.-), no gene assigned.
- 2-Octaprenylphenol + 2 ATP + 3 H2O + NAD+ → 2-Octaprenyl-6-hydroxyphenol + 2 ADP + 3 H+ + NADH + 2 phosphate in the cytosol. 2-Octaprenylphenol hydroxylase (anaerobic), no gene assigned.
- 2-Octaprenyl-6-hydroxyphenol + S-Adenosyl-L-methionine → 2-Octaprenyl-6-methoxyphenol + S-Adenosyl-L-homocysteine + H+ in the cytosol. 2-octaprenyl-6-hydroxyphenol methylase (EC 2.1.1.222, 2.1.1.64), no gene assigned.
- 2-Octaprenyl-6-methoxyphenol + 2 ATP + 3 H2O + NAD+ → 2-Octaprenyl-6-methoxy-1,4-benzoquinol + 2 ADP + 3 H+ + NADH + 2 phosphate in the cytosol. 2-octaprenyl-6-methoxyphenol hydroxylase (anaerobic) (EC 1.14.13.-), no gene assigned.
- 2-Octaprenyl-6-methoxy-1,4-benzoquinol + S-Adenosyl-L-methionine → 2-Octaprenyl-3-methyl-6-methoxy- 1,4-benzoquinol + S-Adenosyl-L-homocysteine + H+ in the cytosol. 2-Octaprenyl-6-methoxy-benzoquinol methylase (EC 2.1.1.201), no gene assigned.
- 2-Octaprenyl-3-methyl-6-methoxy- 1,4-benzoquinol + 2 ATP + 3 H2O + NAD+ → 2-Octaprenyl-3-methyl-5-hydroxy-6-methoxy-1,4-benzoquinol + 2 ADP + 3 H+ + NADH + 2 phosphate in the cytosol. 2-Octaprenyl-3-methyl-6-methoxy-1,4-benzoquinol hydroxylase (anaerobic) (EC 1.14.13.-), no gene assigned.
- 2-Octaprenyl-3-methyl-5-hydroxy-6-methoxy-1,4-benzoquinol + S-Adenosyl-L-methionine → S-Adenosyl-L-homocysteine + H+ + Ubiquinol-8 in the cytosol. 3-Dimethylubiquinonol 3-methyltransferase (EC 2.1.1.64), no gene assigned.
- S-Adenosyl-L-homocysteine + Menaquinol 7 + NADP+ → 2-Demethylmenaquinone 7 + S-Adenosyl-L-methionine + NADPH in the cytosol. S-adenosylmethione,2-demthylmenaquinone methyltransferase (menaquinone 7), no gene assigned.
- 2-Demethylmenaquinone 7 + CO2 + NADH + Diphosphate → 1,4-Dihydroxy-2-naphthoate + all-trans-Heptaprenyl diphosphate + NAD+ in the cytosol. 1,4-dihydroxy-2-naphthoate polyprenyltransferase (EC 2.5.1.74), no gene assigned.
- 1,4-Dihydroxy-2-naphthoate + all-trans-Octaprenyl diphosphate → 2-Demethylmenaquinone 8 + CO2 + H+ + Diphosphate in the cytosol. 1,4-dihydroxy-2-naphthoate octaprenyltransferase, encoded by 1157343.3.1959.peg or 1157343.3.2990.peg.
- 2-Demethylmenaquinone 8 + S-Adenosyl-L-methionine ⇌ S-Adenosyl-L-homocysteine + H+ + Menaquinone 8 in the cytosol. S-adenosylmethione:2-demthylmenaquinone methyltransferase (menaquinone 8), no gene assigned.
- 1,4-Dihydroxy-2-naphthoate + H+ + all-trans-Octaprenyl diphosphate → 2-Demethylmenaquinol 8 + CO2 + Diphosphate in the cytosol. 1,4-dihydroxy-2-naphthoate octaprenyltransferase (EC 2.5.1.74), no gene assigned.
- 2-Demethylmenaquinol 8 + S-Adenosyl-L-methionine → S-Adenosyl-L-homocysteine + H+ + Menaquinol 8 in the cytosol. S-adenosylmethione:2-demthylmenaquinole methyltransferase (menaquinone 8) (EC 2.1.1.163), no gene assigned.
- 2-Oxoglutarate + H+ + Isochorismate ⇌ 2-Succinyl-6-hydroxy-2,4-cyclohexadiene-1-carboxylate + CO2 + Pyruvate in the cytosol. 2 succinyl 6 hydroxy 2 4 cyclohexadiene 1 carboxylate synthase (EC 4.2.99.20, 2.2.1.9), no gene assigned.
- 2-Succinyl-6-hydroxy-2,4-cyclohexadiene-1-carboxylate → H2O + o-Succinylbenzoate in the cytosol. O-succinylbenzoate-CoA synthase (EC 4.2.1.-), encoded by 1157343.3.432.peg or 1157343.3.819.peg.
- ATP + CoA + o-Succinylbenzoate → AMP + Diphosphate + O-Succinylbenzoyl-CoA in the cytosol. o-succinylbenzoate-CoA ligase (EC 6.2.1.26), encoded by 1157343.3.428.peg.
- H+ + O-Succinylbenzoyl-CoA → 1,4-Dihydroxy-2-naphthoyl-CoA + H2O in the cytosol. 1,4-dihydroxy-2-naphthoyl-CoA synthase, encoded by S95_RS06275.
- 1,4-Dihydroxy-2-naphthoyl-CoA + H2O → CoA + 1,4-Dihydroxy-2-naphthoate + H+ in the cytosol. 1,4-dihydroxy-2-naphthoyl-CoA hydrolase, encoded by 1157343.3.426.peg.
- O-Succinylbenzoyl-CoA → CoA + 1,4-Dihydroxy-2-naphthoate in the cytosol. naphthoate synthase (EC 4.1.3.36), encoded by 1157343.3.427.peg.
- chorismate ⇌ Isochorismate in the cytosol. isochorismate synthase (EC 5.4.99.6), encoded by 1157343.3.429.peg.
- 2-Oxoglutarate + H+ + Isochorismate → 2-Succinyl-5-enolpyruvyl-6-hydroxy-3-cyclohexene-1-carboxylate + CO2 in the cytosol. 2-succinyl-5-enolpyruvyl-6-hydroxy-3-cyclohexene-1-carboxylic-acid synthase (EC 2.2.1.9), encoded by 1157343.3.430.peg.
- 2-Succinyl-5-enolpyruvyl-6-hydroxy-3-cyclohexene-1-carboxylate → 2-Succinyl-6-hydroxy-2,4-cyclohexadiene-1-carboxylate + Pyruvate in the cytosol. 2-succinyl-6-hydroxy-2,4-cyclohexadiene-1-carboxylate synthase (EC 4.2.99.20), encoded by 1157343.3.431.peg.

Genes: 1157343.3.1959.peg, 1157343.3.2990.peg, S95_RS06275, 1157343.3.429.peg, 1157343.3.426.peg, 1157343.3.427.peg, 1157343.3.430.peg, 1157343.3.431.peg, 1157343.3.428.peg, 1157343.3.432.peg, 1157343.3.819.peg